Cardiolipin Biosynthesis CL(13:0/i-19:0/i-24:0/25:0) (SMP0198637)

Organism: Homo sapiens
Category: Metabolite Pathway / Metabolic

Reactions among these elements
1. Dihydroxyacetone phosphate + NADH => Glycerol 3-phosphate + NAD; catalyst: Glycerol-3-phosphate dehydrogenase [NAD(+)], cytoplasmic (GPD1)

Proteins
Glycerol-3-phosphate dehydrogenase [NAD(+)], cytoplasmic (GPD1, P21695); 1-Acyl-sn-glycerol-3-phosphate acyltransferase epsilon (AGPAT5, Q9NUQ2); Phosphatidate cytidylyltransferase 2 (CDS2, O95674); CDP-diacylglycerol--glycerol-3-phosphate 3-phosphatidyltransferase, mitochondrial (PGS1, Q32NB8); Phosphatidylglycerophosphatase and protein-tyrosine phosphatase 1 (PTPMT1, Q8WUK0); Glycerol-3-phosphate acyltransferase

Genes in the diagram
GPAM

Metabolites
Coenzyme A; Cytidine monophosphate; Cytidine triphosphate; Dihydroxyacetone phosphate; Glycerol 3-phosphate; Hydrogen Ion; Isononadecanoyl-CoA; NAD; NADH; PG(16:0/16:0); Phosphate; Pyrophosphate; Tridecanoyl-CoA; Water

Description
Cardiolipin (CL) is an important component of the inner mitochondrial membrane where it constitutes about 20% of the total lipid composition. It is essential for the optimal function of numerous enzymes that are involved in mitochondrial energy metabolism (Wikipedia). Cardiolipin biosynthesis occurs mainly in the mitochondria, but there also exists an alternative synthesis route for CDP-diacylglycerol that takes place in the endoplasmic reticulum. This second route may supplement this pathway. All membrane-localized enzymes are coloured dark green in the image. First, dihydroxyacetone phosphate (or glycerone phosphate) from glycolysis is used by the cytosolic enzyme glycerol-3-phosphate dehydrogenase [NAD(+)] to synthesize sn-glycerol 3-phosphate. Second, the mitochondrial outer membrane enzyme glycerol-3-phosphate acyltransferase esterifies an acyl-group to the sn-1 position of sn-glycerol 3-phosphate to form 1-acyl-sn-glycerol 3-phosphate (lysophosphatidic acid or LPA). Third, the enzyme 1-acyl-sn-glycerol-3-phosphate acyltransferase converts LPA into phosphatidic acid (PA or 1,2-diacyl-sn-glycerol 3-phosphate) by esterifying an acyl-group to the sn-2 position of the glycerol backbone. PA is then transferred to the inner mitochondrial membrane to continue cardiolipin synthesis. Fourth, magnesium-dependent phosphatidate cytidylyltransferase catalyzes the conversion of PA into CDP-diacylglycerol. Fifth, CDP-diacylglycerol--glycerol-3-phosphate 3-phosphatidyltransferase synthesizes phosphatidylglycerophosphate (PGP). Sixth, phosphatidylglycerophosphatase and protein-tyrosine phosphatase dephosphorylates PGP to form phosphatidylglycerol (PG). Last, cardiolipin synthase catalyzes the synthesis of cardiolipin by transferring a phosphatidyl group from a second CDP-diacylglycerol to PG. It requires a divalent metal cation cofactor.

References
PMID 16678169, PMID 21173190, PMID 22409430, PMID 16460752, PMID 24549054, PMID 7772607, PMID 14702039, PMID 17974005